Path2Models BMID000000141444: Glucosinolate biosynthesis
Organism: Bacteroides fragilis (strain ATCC 25285 / NCTC 9343)
3 reactions and 1 gene.
The model assigns no subsystems; reactions are grouped by the KEGG pathway of their KEGG reaction, so a group may be only a fragment of its pathway. Arrows are two-way because the pipeline did not curate directions.

reaction | equation | compartment | EC | gene rule | PMID
MNXR32586_i: L-Valine:2-oxoglutarate aminotransferase | 3-methyl-2-oxobutanoate + L-glutamate ⇌ L-valine zwitterion + 2-oxoglutarate | intracellular | 2.6.1.42, 2.6.1.6 | BF3772 | -
MNXR31743_i: L-Isoleucine:2-oxoglutarate aminotransferase | 2-oxoglutarate + L-isoleucine zwitterion ⇌ (S)-3-methyl-2-oxovalerate + L-glutamate | intracellular | 2.6.1.42, 2.6.1.67 | BF3772 | -
MNXR31792_i: L-Leucine:2-oxoglutarate aminotransferase | 4-methyl-2-oxopentanoate + L-glutamate ⇌ L-leucine zwitterion + 2-oxoglutarate | intracellular | 2.6.1.42, 2.6.1.6, 2.6.1.67 | BF3772 | -